Purine synthesis in Limosilactobacillus frumenti
Subsystem of Limosilactobacillus_frumenti_MAG_01_testmultiplegenomes (TheMEMOLab/SalmonMicrobialGenomeAtlas_SMGA), a genome-scale metabolic model of Limosilactobacillus frumenti. It holds 13 reactions and 13 genes.

- N6-(1,2-Dicarboxyethyl)-AMP ⇌ AMP + Fumarate in the cytosol. adenylsuccinate lyase (EC 4.3.2.2), encoded by Limosilactobacillus_frumenti_MAG_01__testmultiplegenomes.RAST.CDS.1573 or Limosilactobacillus_frumenti_MAG_01__testmultiplegenomes.RAST.CDS.1573.
- (S)-2-[5-Amino-1-(5-phospho-D-ribosyl)imidazole-4-carboxamido]succinate ⇌ 5-Amino-1-(5-Phospho-D-ribosyl)imidazole-4-carboxamide + Fumarate in the cytosol. adenylosuccinate lyase (EC 4.3.2.2), encoded by Limosilactobacillus_frumenti_MAG_01__testmultiplegenomes.RAST.CDS.1573.
- 10-Formyltetrahydrofolate + 5-Amino-1-(5-Phospho-D-ribosyl)imidazole-4-carboxamide ⇌ 5-Formamido-1-(5-phospho-D-ribosyl)imidazole-4-carboxamide + 5,6,7,8-Tetrahydrofolate in the cytosol. Phosphoribosylaminoimidazolecarboxamide Formyltransferase (EC 2.1.2.3), encoded by Limosilactobacillus_frumenti_MAG_01__testmultiplegenomes.RAST.CDS.699.
- H2O + IMP ⇌ 5-Formamido-1-(5-phospho-D-ribosyl)imidazole-4-carboxamide in the cytosol. IMP Cyclohydrolase (EC 2.1.2.3, 3.5.4.10), encoded by Limosilactobacillus_frumenti_MAG_01__testmultiplegenomes.RAST.CDS.699.
- 5-Amino-4-imidazolecarboxyamide + 5-Phospho-alpha-D-ribose 1-diphosphate → 5-Amino-1-(5-Phospho-D-ribosyl)imidazole-4-carboxamide + H+ + Diphosphate in the cytosol. 1-(5-Phosphoribosyl)-5-amino-4-imidazolecarboxamide:pyrophosphate phosphoribosyltransferase, encoded by Limosilactobacillus_frumenti_MAG_01__testmultiplegenomes.RAST.CDS.97.
- 5-amino-1-(5-phospho-D-ribosyl)imidazole-4-carboxylate ⇌ 5-phosphoribosyl-5-carboxyaminoimidazole in the cytosol. phosphoribosylaminoimidazole carboxylase (mutase rxn) (EC 5.4.99.18), encoded by Limosilactobacillus_frumenti_MAG_01__testmultiplegenomes.RAST.CDS.1571.
- L-glutamine + H2O + 5-Phospho-alpha-D-ribose 1-diphosphate → L-glutamate + Diphosphate + 5-Phospho-beta-D-ribosylamine in the cytosol. Glutamine Phosphoribosyldiphosphate Amidotransferase (EC 2.4.2.14), encoded by Limosilactobacillus_frumenti_MAG_01__testmultiplegenomes.RAST.CDS.702.
- ATP + Glycine + 5-Phospho-beta-D-ribosylamine → ADP + N1-(5-Phospho-D-ribosyl)glycinamide + H+ + phosphate in the cytosol. phosphoribosylglycinamide synthetase, encoded by Limosilactobacillus_frumenti_MAG_01__testmultiplegenomes.RAST.CDS.698.
- 10-Formyltetrahydrofolate + N1-(5-Phospho-D-ribosyl)glycinamide → N2-Formyl-N1-(5-phospho-D-ribosyl)glycinamide + H+ + 5,6,7,8-Tetrahydrofolate in the cytosol. phosphoribosylglycinamide formyltransferase, irreversible, encoded by Limosilactobacillus_frumenti_MAG_01__testmultiplegenomes.RAST.CDS.700.
- ATP + N2-Formyl-N1-(5-phospho-D-ribosyl)glycinamide + L-glutamine + H2O → ADP + 2-(Formamido)-N1-(5-phospho-D-ribosyl)acetamidine + L-glutamate + H+ + phosphate in the cytosol. Phosphoribosylformylglycinamidine Synthase (EC 6.3.5.3), encoded by Limosilactobacillus_frumenti_MAG_01__testmultiplegenomes.RAST.CDS.705 and Limosilactobacillus_frumenti_MAG_01__testmultiplegenomes.RAST.CDS.703 and Limosilactobacillus_frumenti_MAG_01__testmultiplegenomes.RAST.CDS.704.
- ATP + 2-(Formamido)-N1-(5-phospho-D-ribosyl)acetamidine → ADP + 5-amino-1-(5-phospho-D-ribosyl)imidazole + 2 H+ + phosphate in the cytosol. phosphoribosylaminoimidazole synthase (EC 6.3.3.1), encoded by Limosilactobacillus_frumenti_MAG_01__testmultiplegenomes.RAST.CDS.701.
- 5-amino-1-(5-phospho-D-ribosyl)imidazole + ATP + Bicarbonate → 5-phosphoribosyl-5-carboxyaminoimidazole + ADP + H+ + phosphate in the cytosol. phosphoribosylaminoimidazole carboxylase (EC 6.3.4.18), encoded by Limosilactobacillus_frumenti_MAG_01__testmultiplegenomes.RAST.CDS.1572.
- 5-amino-1-(5-phospho-D-ribosyl)imidazole-4-carboxylate + L-aspartate + ATP → (S)-2-[5-Amino-1-(5-phospho-D-ribosyl)imidazole-4-carboxamido]succinate + ADP + H+ + phosphate in the cytosol. phosphoribosylaminoimidazolesuccinocarboxamide synthase (EC 6.3.2.6), encoded by Limosilactobacillus_frumenti_MAG_01__testmultiplegenomes.RAST.CDS.706.